MetaCyc:L-threonine biosynthesis in an organism or community that the file does not name
Subsystem of Model Exported from COBRA Toolbox (emilpaulitz/PCM), a genome-scale metabolic model of an organism or community that the file does not name. It holds 3 reactions and 3 genes.

1. H-Ser kinase (HSerK_h), EC 2.7.1.39
   Adenosine 5-triphosphate + Homoserine => Adenosine 5-diphosphate + H+, proton + O-Phosphohomoserine  (chloroplast)
   Genes: ATws_4_2G17400

2. O-phospho-L-homoserine phosphate-lyase (adding water;L-threonine-forming) (R01466_EXP_1), EC 4.2.3.1
   H2O, water + O-Phosphohomoserine => Orthophosphate + L-Threonine  (chloroplast)
   Genes: ATws_4_1G65580

3. O-phospho-L-homoserine phosphate-lyase (adding water;L-threonine-forming) (R01466_EXP_2), EC 4.2.3.1
   H2O, water + O-Phosphohomoserine => Orthophosphate + L-Threonine  (chloroplast)
   Genes: ATws_4_4G37120

Genes: ATws_4_2G17400, ATws_4_1G65580, ATws_4_4G37120